Pathway: Lipoic acid metabolism - Pseudomonas aeruginosa M18
KEGG pathway paf00785
Organism: Pseudomonas aeruginosa M18 (Prokaryotes > Bacteria > other Gammaproteobacteria > Pseudomonas)
Derived from the reference map by orthology, which does not show that the pathway is active here.
Class: Metabolism > Metabolism of cofactors and vitamins

Pyruvate oxidation, pyruvate => acetyl-CoA (module M00307, complete in this genome)
Step 1: Pyruvate + Thiamin diphosphate => 2-(alpha-Hydroxyethyl)thiamine diphosphate. Pyruvate + Thiamin diphosphate <=> 2-(alpha-Hydroxyethyl)thiamine diphosphate + CO2 (R00014, EC 1.2.4.1). Catalysed by pyruvate dehydrogenase E1 component: aceE (PAM18_5129).
Step 2: 2-(alpha-Hydroxyethyl)thiamine diphosphate + Enzyme N6-(lipoyl)lysine <=> [Dihydrolipoyllysine-residue acetyltransferase] S-acetyldihydrolipoyllysine + Thiamin diphosphate (R03270, EC 1.2.4.1). Catalysed by pyruvate dehydrogenase E1 component: aceE.
Step 3: [Dihydrolipoyllysine-residue acetyltransferase] S-acetyldihydrolipoyllysine => Acetyl-CoA + Enzyme N6-(dihydrolipoyl)lysine. Acetyl-CoA + Enzyme N6-(dihydrolipoyl)lysine <=> CoA + [Dihydrolipoyllysine-residue acetyltransferase] S-acetyldihydrolipoyllysine (R02569, EC 2.3.1.12). Catalysed by pyruvate dehydrogenase E2 component (dihydrolipoyllysine-residue acetyltransferase): PAM18_0785, aceF (PAM18_5130).
  Alternative to steps 1-3: Pyruvate => Acetyl-CoA. Pyruvate + CoA + NAD+ <=> Acetyl-CoA + CO2 + NADH + H+ (R00209, EC 1.2.1.104). Catalysed by pyruvate dehydrogenase E1 component: aceE; dihydrolipoyl dehydrogenase: lpdV (PAM18_2790), lpdG (PAM18_3460), lpd3 (PAM18_4940); pyruvate dehydrogenase E2 component (dihydrolipoyllysine-residue acetyltransferase): PAM18_0785, aceF.
Step 4: Enzyme N6-(dihydrolipoyl)lysine <=> Enzyme N6-(lipoyl)lysine. Enzyme N6-(dihydrolipoyl)lysine + NAD+ <=> Enzyme N6-(lipoyl)lysine + NADH + H+ (R07618, EC 1.8.1.4). Catalysed by dihydrolipoyl dehydrogenase: lpdV, lpdG, lpd3.

Lipoic acid biosynthesis, plants and bacteria, octanoyl-ACP => dihydrolipoyl-E2/H (module M00881, complete in this genome)
Step 1: Octanoyl-[acp] => [Lipoyl-carrier protein E2]-N6-octanoyl-L-lysine. Octanoyl-[acp] + Lipoyl-carrier protein E2 <=> [Lipoyl-carrier protein E2]-N6-octanoyl-L-lysine + Acyl-carrier protein (R12427, EC 2.3.1.181). Catalysed by lipoyl(octanoyl) transferase: lipB (PAM18_0943).
Step 2: [Lipoyl-carrier protein E2]-N6-octanoyl-L-lysine => Enzyme N6-(dihydrolipoyl)lysine. [Lipoyl-carrier protein E2]-N6-octanoyl-L-lysine + [Fe-S] cluster scaffold protein carrying a [4Fe-4S]2+ cluster + 2 S-Adenosyl-L-methionine + 2 Reduced [2Fe-2S] ferredoxin + 8 H+ <=> Enzyme N6-(dihydrolipoyl)lysine + [Fe-S] cluster scaffold protein + 2 Hydrogen sulfide + 4 Fe2+ + 2 L-Methionine + 2 5'-Deoxyadenosine + 2 Oxidized [2Fe-2S] ferredoxin (R12423, EC 2.8.1.8). Catalysed by lipoyl synthase: lis (PAM18_0944).
Step 3: From the substrate of step 1: Octanoyl-[acp] => [Glycine cleavage system H]-N6-octanoyl-L-lysine. Octanoyl-[acp] + Glycine cleavage system H <=> [Glycine cleavage system H]-N6-octanoyl-L-lysine + Acyl-carrier protein (R12428, EC 2.3.1.181). Catalysed by lipoyl(octanoyl) transferase: lipB.
Step 4: [Glycine cleavage system H]-N6-octanoyl-L-lysine => Dihydrolipoylprotein. [Glycine cleavage system H]-N6-octanoyl-L-lysine + [Fe-S] cluster scaffold protein carrying a [4Fe-4S]2+ cluster + 2 S-Adenosyl-L-methionine + 2 Reduced [2Fe-2S] ferredoxin + 8 H+ <=> Dihydrolipoylprotein + [Fe-S] cluster scaffold protein + 2 Hydrogen sulfide + 4 Fe2+ + 2 L-Methionine + 2 5'-Deoxyadenosine + 2 Oxidized [2Fe-2S] ferredoxin (R12424, EC 2.8.1.8). Catalysed by lipoyl synthase: lis.

Glycine cleavage system (module M00621, complete in this genome)
Step 1: Glycine + Lipoylprotein <=> [Protein]-S8-aminomethyldihydrolipoyllysine + CO2 (R03425, EC 1.4.4.2). Catalysed by glycine cleavage system P protein (glycine dehydrogenase): gcvP2 (PAM18_2588), gcvP1 (PAM18_5331).
Step 2: [Protein]-S8-aminomethyldihydrolipoyllysine + Tetrahydrofolate <=> Dihydrolipoylprotein + 5,10-Methylenetetrahydrofolate + Ammonia (R04125, EC 2.1.2.10). Catalysed by glycine cleavage system T protein (aminomethyltransferase): gcvT2 (PAM18_2591), gcvT (PAM18_5333).
Step 3: Dihydrolipoylprotein <=> Lipoylprotein. Dihydrolipoylprotein + NAD+ <=> Lipoylprotein + NADH + H+ (R03815, EC 1.8.1.4). Catalysed by dihydrolipoyl dehydrogenase: lpdV, lpdG, lpd3.
Step 4: From the substrate of step 2: Glycine + Tetrahydrofolate => Ammonia + 5,10-Methylenetetrahydrofolate. Glycine + Tetrahydrofolate + NAD+ <=> 5,10-Methylenetetrahydrofolate + Ammonia + CO2 + NADH + H+ (R01221, EC 1.4.1.27). Catalysed by glycine cleavage system P protein (glycine dehydrogenase): gcvP2, gcvP1; dihydrolipoyl dehydrogenase: lpdV, lpdG, lpd3; glycine cleavage system T protein (aminomethyltransferase): gcvT2, gcvT; glycine cleavage system H protein: gcvH2 (PAM18_2587), PAM18_4905, gcvH1 (PAM18_5332).

Further reactions
  Links Enzyme N6-(dihydrolipoyl)lysine + 2-Methylpropanoyl-CoA and [Dihydrolipoyllysine-residue (2-methylpropanoyl)transferase] S-(2-methylpropanoyl)dihydrolipoyllysine. 2-Methylpropanoyl-CoA + Enzyme N6-(dihydrolipoyl)lysine <=> CoA + [Dihydrolipoyllysine-residue (2-methylpropanoyl)transferase] S-(2-methylpropanoyl)dihydrolipoyllysine (R02662, EC 2.3.1.168). Catalysed by 2-oxoisovalerate dehydrogenase E2 component (dihydrolipoyl transacylase): PAM18_1550, bkdB (PAM18_2791).
  Links Enzyme N6-(dihydrolipoyl)lysine + (S)-2-Methylbutanoyl-CoA and [Dihydrolipoyllysine-residue (2-methylpropanoyl)transferase] S-(2-methylbutanoyl)dihydrolipoyllysine. (S)-2-Methylbutanoyl-CoA + Enzyme N6-(dihydrolipoyl)lysine <=> CoA + [Dihydrolipoyllysine-residue (2-methylpropanoyl)transferase] S-(2-methylbutanoyl)dihydrolipoyllysine (R03174, EC 2.3.1.168). Catalysed by 2-oxoisovalerate dehydrogenase E2 component (dihydrolipoyl transacylase): PAM18_1550, bkdB.
  Links Enzyme N6-(dihydrolipoyl)lysine + 3-Methylbutanoyl-CoA and [Dihydrolipoyllysine-residue (2-methylpropanoyl)transferase] S-(3-methylbutanoyl)dihydrolipoyllysine. 3-Methylbutanoyl-CoA + Enzyme N6-(dihydrolipoyl)lysine <=> CoA + [Dihydrolipoyllysine-residue (2-methylpropanoyl)transferase] S-(3-methylbutanoyl)dihydrolipoyllysine (R04097, EC 2.3.1.168). Catalysed by 2-oxoisovalerate dehydrogenase E2 component (dihydrolipoyl transacylase): PAM18_1550, bkdB.
  2-Oxoglutarate + Thiamin diphosphate => 3-Carboxy-1-hydroxypropyl-ThPP. 2-Oxoglutarate + Thiamin diphosphate <=> 3-Carboxy-1-hydroxypropyl-ThPP + CO2 (R00621, EC 1.2.4.2). Catalysed by 2-oxoglutarate dehydrogenase E1 component: sucA (PAM18_3462).
  3-Carboxy-1-hydroxypropyl-ThPP + Enzyme N6-(lipoyl)lysine <=> [Dihydrolipoyllysine-residue succinyltransferase] S-succinyldihydrolipoyllysine + Thiamin diphosphate (R03316, EC 1.2.4.2). Catalysed by 2-oxoglutarate dehydrogenase E1 component: sucA.
  Links Thiamin diphosphate + 3-Methyl-2-oxobutanoic acid and 2-Methyl-1-hydroxypropyl-ThPP. 3-Methyl-2-oxobutanoic acid + Thiamin diphosphate <=> 2-Methyl-1-hydroxypropyl-ThPP + CO2 (R07599, EC 1.2.4.4). Catalysed by 2-oxoisovalerate dehydrogenase E1 component subunit alpha: PAM18_1548, bkdA1 (PAM18_2793); 2-oxoisovalerate dehydrogenase E1 component subunit beta: PAM18_1549, bkdA2 (PAM18_2792).
  Links 2-Methyl-1-hydroxypropyl-ThPP + Enzyme N6-(lipoyl)lysine and Thiamin diphosphate + [Dihydrolipoyllysine-residue (2-methylpropanoyl)transferase] S-(2-methylpropanoyl)dihydrolipoyllysine. 2-Methyl-1-hydroxypropyl-ThPP + Enzyme N6-(lipoyl)lysine <=> [Dihydrolipoyllysine-residue (2-methylpropanoyl)transferase] S-(2-methylpropanoyl)dihydrolipoyllysine + Thiamin diphosphate (R07600, EC 1.2.4.4). Catalysed by 2-oxoisovalerate dehydrogenase E1 component subunit alpha: PAM18_1548, bkdA1; 2-oxoisovalerate dehydrogenase E1 component subunit beta: PAM18_1549, bkdA2.
  Links Thiamin diphosphate + 4-Methyl-2-oxopentanoate and 3-Methyl-1-hydroxybutyl-ThPP. 4-Methyl-2-oxopentanoate + Thiamin diphosphate <=> 3-Methyl-1-hydroxybutyl-ThPP + CO2 (R07601, EC 1.2.4.4). Catalysed by 2-oxoisovalerate dehydrogenase E1 component subunit alpha: PAM18_1548, bkdA1; 2-oxoisovalerate dehydrogenase E1 component subunit beta: PAM18_1549, bkdA2.
  Links 3-Methyl-1-hydroxybutyl-ThPP + Enzyme N6-(lipoyl)lysine and Thiamin diphosphate + [Dihydrolipoyllysine-residue (2-methylpropanoyl)transferase] S-(3-methylbutanoyl)dihydrolipoyllysine. 3-Methyl-1-hydroxybutyl-ThPP + Enzyme N6-(lipoyl)lysine <=> [Dihydrolipoyllysine-residue (2-methylpropanoyl)transferase] S-(3-methylbutanoyl)dihydrolipoyllysine + Thiamin diphosphate (R07602, EC 1.2.4.4). Catalysed by 2-oxoisovalerate dehydrogenase E1 component subunit alpha: PAM18_1548, bkdA1; 2-oxoisovalerate dehydrogenase E1 component subunit beta: PAM18_1549, bkdA2.
  Links Thiamin diphosphate + (S)-3-Methyl-2-oxopentanoic acid and 2-Methyl-1-hydroxybutyl-ThPP. (S)-3-Methyl-2-oxopentanoic acid + Thiamin diphosphate <=> 2-Methyl-1-hydroxybutyl-ThPP + CO2 (R07603, EC 1.2.4.4). Catalysed by 2-oxoisovalerate dehydrogenase E1 component subunit alpha: PAM18_1548, bkdA1; 2-oxoisovalerate dehydrogenase E1 component subunit beta: PAM18_1549, bkdA2.
  Links 2-Methyl-1-hydroxybutyl-ThPP + Enzyme N6-(lipoyl)lysine and Thiamin diphosphate + [Dihydrolipoyllysine-residue (2-methylpropanoyl)transferase] S-(2-methylbutanoyl)dihydrolipoyllysine. 2-Methyl-1-hydroxybutyl-ThPP + Enzyme N6-(lipoyl)lysine <=> [Dihydrolipoyllysine-residue (2-methylpropanoyl)transferase] S-(2-methylbutanoyl)dihydrolipoyllysine + Thiamin diphosphate (R07604, EC 1.2.4.4). Catalysed by 2-oxoisovalerate dehydrogenase E1 component subunit alpha: PAM18_1548, bkdA1; 2-oxoisovalerate dehydrogenase E1 component subunit beta: PAM18_1549, bkdA2.
  [Dihydrolipoyllysine-residue succinyltransferase] S-glutaryldihydrolipoyllysine => Enzyme N6-(dihydrolipoyl)lysine + Glutaryl-CoA. Glutaryl-CoA + Enzyme N6-(dihydrolipoyl)lysine <=> CoA + [Dihydrolipoyllysine-residue succinyltransferase] S-glutaryldihydrolipoyllysine (R02571, EC 2.3.1.61). Catalysed by 2-oxoglutarate dehydrogenase E2 component (dihydrolipoamide succinyltransferase): sucB (PAM18_3461).
  [Dihydrolipoyllysine-residue succinyltransferase] S-succinyldihydrolipoyllysine => Succinyl-CoA + Enzyme N6-(dihydrolipoyl)lysine. Succinyl-CoA + Enzyme N6-(dihydrolipoyl)lysine <=> CoA + [Dihydrolipoyllysine-residue succinyltransferase] S-succinyldihydrolipoyllysine (R02570, EC 2.3.1.61). Catalysed by 2-oxoglutarate dehydrogenase E2 component (dihydrolipoamide succinyltransferase): sucB.

Modules complete in this genome
  Glycine cleavage system (M00621)
  Pyruvate oxidation, pyruvate => acetyl-CoA (M00307)
  Lipoic acid biosynthesis, plants and bacteria, octanoyl-ACP => dihydrolipoyl-E2/H (M00881)
